One subsystem of metaCyc (sthiele/pyasp), a genome-scale metabolic model of an organism or community that the file does not name: 3 reactions.
The model file names no subsystems; reactions are grouped by the subsystem or pathway that their identifiers have in BiGG, VMH, KEGG or MetaCyc, so a group may be only a fragment of its pathway.

1. RXN-7835
   a 2-trans-4-cis-dienoyl-CoA: C26H39N7O17R1P3S + NADPH: C21H26N7O17P3 <=> a trans-3-enoyl-CoA: C25H35N7O17R1P3S + NADP+: C21H25N7O17P3  (CCO-CYTOSOL)

2. RXN-7836
   a trans-3-enoyl-CoA: C25H35N7O17R1P3S <=> a trans-2-enoyl-CoA: C25H39N7O17RP3S  (CCO-CYTOSOL)

3. rxn03874
   a (3R)-3-hydroxyacyl-CoA: C25H41N7O18RP3S <=> a trans-2-enoyl-CoA: C25H39N7O17RP3S + H2O: H2O  (CCO-CYTOSOL)

Subsystem: unsaturated, even numbered fatty acid beta-oxidation